GCA_900200035.1 (dienerlab/2026_strain_course): (-)-dehydrodiconiferyl alcohol degradation
Organism: an organism or community that the file does not name
5 reactions and 14 genes.

- H2O + NAD + Benzaldehyde ⇌ 2 H+ + NADH + Benzoate in the cytosol. Benzaldehyde:NAD+ oxidoreductase (EC 1.2.1.29), encoded by FZTC01000014_1_76 or FZTC01000015_1_42 or FZTC01000015_1_516 or FZTC01000017_1_115 or FZTC01000019_1_121 or FZTC01000019_1_171 or FZTC01000019_1_464 or FZTC01000019_1_53. KEGG R01419, R01486; MetaNetX MNXR96365.
- H2O + NAD + Gentisate aldehyde ⇌ 2 H+ + NADH + Gentisate in the cytosol. Gentisate aldehyde:NAD+ oxidoreductase (EC 1.2.1.29), encoded by FZTC01000014_1_76 or FZTC01000015_1_42 or FZTC01000015_1_516 or FZTC01000017_1_115 or FZTC01000019_1_121 or FZTC01000019_1_171 or FZTC01000019_1_464 or FZTC01000019_1_53. KEGG R02655; MetaNetX MNXR105348.
- H2O + NAD + 4-Hydroxyphenylacetaldehyde ⇌ 2 H+ + NADH + 4-Hydroxyphenylacetate in the cytosol. 4-Hydroxyphenylacetaldehyde:NAD+ oxidoreductase (EC 1.2.1.5), encoded by FZTC01000014_1_76 or FZTC01000015_1_42 or FZTC01000015_1_516 or FZTC01000017_1_115 or FZTC01000019_1_121 or FZTC01000019_1_171 or FZTC01000019_1_464 or FZTC01000019_1_53. MetaNetX MNXR95004.
- H2O + NAD + Protocatechuatealdehyde ⇌ 2 H+ + NADH + Homoprotocatechuate in the cytosol. 3,4-Dihydroxyphenylacetaldehyde:NAD+ oxidoreductase (EC 1.2.1.3), encoded by FZTC01000010_1_132 or FZTC01000010_1_88 or FZTC01000012_1_65 or FZTC01000014_1_61 or FZTC01000014_1_76 or FZTC01000015_1_42 or FZTC01000015_1_516 or FZTC01000017_1_115 or FZTC01000019_1_121 or FZTC01000019_1_164 or FZTC01000019_1_171 or FZTC01000019_1_464 or FZTC01000019_1_53 or FZTC01000019_1_787. KEGG R03300; MetaNetX MNXR94831.
- H2O + NAD + Cuminaldehyde ⇌ 2 H+ + NADH + p-Cumate in the cytosol. p-cumic aldehyde:NAD+ oxidoreductase (EC 1.2.1.29), encoded by FZTC01000014_1_76 or FZTC01000015_1_42 or FZTC01000015_1_516 or FZTC01000017_1_115 or FZTC01000019_1_121 or FZTC01000019_1_171 or FZTC01000019_1_464 or FZTC01000019_1_53. KEGG R05235; MetaNetX MNXR109411.

Genes: FZTC01000014_1_76, FZTC01000015_1_42, FZTC01000015_1_516, FZTC01000017_1_115, FZTC01000019_1_121, FZTC01000019_1_171, FZTC01000019_1_464, FZTC01000019_1_53, FZTC01000010_1_132, FZTC01000010_1_88, FZTC01000012_1_65, FZTC01000014_1_61, FZTC01000019_1_164, FZTC01000019_1_787